A KEGG organism pathway
Organism: Paenibacillus urinalis (Prokaryotes > Bacteria > Bacilli > Paenibacillus)
Derived from the reference map by orthology, which does not show that the pathway is active here.

Reaction sequence 1:
Step 1: Sulfate => Adenylyl sulfate. ATP + Sulfate <=> Diphosphate + Adenylyl sulfate (R00529, EC 2.7.7.4). Catalysed by sulfate adenylyltransferase: sat (PUW25_22050).
Step 2: Adenylyl sulfate => 3'-Phosphoadenylyl sulfate. ATP + Adenylyl sulfate <=> ADP + 3'-Phosphoadenylyl sulfate (R00509, EC 2.7.1.25). Catalysed by adenylylsulfate kinase: cysC (PUW25_07920).
Step 3: 3'-Phosphoadenylyl sulfate => Sulfite. Thioredoxin + 3'-Phosphoadenylyl sulfate <=> Thioredoxin disulfide + Sulfite + Adenosine 3',5'-bisphosphate (R02021, EC 1.8.4.8). Catalysed by phosphoadenosine phosphosulfate reductase: PUW25_22055.
Step 4: Sulfite => Hydrogen sulfide. Hydrogen sulfide + 3 NADP+ + 3 H2O <=> Sulfite + 3 NADPH + 3 H+ (R00858, EC 1.8.1.2). Catalysed by sulfite reductase (NADPH) flavoprotein alpha-component: PUW25_12110; sulfite reductase (NADPH) hemoprotein beta-component: cysI (PUW25_12115).

Further reactions:
- Hydrogen sulfide => L-Cysteine. O-Acetyl-L-serine + Hydrogen sulfide <=> L-Cysteine + Acetate (R00897, EC 2.5.1.47). Catalysed by cysteine synthase: cysK (PUW25_00320), cysK (PUW25_06685), cysK (PUW25_17775).

This pathway is Sulfur cycle - Paenibacillus urinalis.
KEGG pathway pui01320
Class: Pathway map

Sulfur is one of the six most common chemical elements CHNOPS that constitute living organisms. This map shows a biogeochemical cycle of sulfur compounds and how different microorganisms are responsible for chemical transformations under different environments including atmospheric, hydrospheric and lithospheric environments. Details of chemical reactions and responsible enzymes are shown in map00920 for Sulfur metabolism. Here chemical transformations are represented by KEGG modules, including sulfur reduction from elemental sulfur to hydrogen sulfide by sulfur-reducing bacteria and archaea, sulfide oxidation from hydrogen sulfide to elemental sulfur by sulfur-oxidizing phototrophs, sulfur oxidataion from thiosulfate to sulfate by sulfur-oxidizing chemotrophs, dissimilatory sulfate reduction by sulfate-reducing bacteria and archaea, and assimilatory sulfate reduction by both prokaryotes and eukaryotes excluding animals.

Modules complete in this genome:
- Cysteine biosynthesis, serine => cysteine (M00021)
- Assimilatory sulfate reduction, sulfate => H2S (M00176)
